# Triacylglycerol Degradation TG(20:1(11Z)/20:1(11Z)/18:3(9Z,12Z,15Z)) (SMP0013719, PW014583)

Organism: Arabidopsis thaliana
Category: Metabolite Pathway / Metabolic

## Description
In higher plants, the primary seed storage reserve is triacylglycerol rather than carbohydrates. Thus, triacylglycerol degradation is an important pathway from which plants obtain energy for growth. First, triacylglycerol lipase, an enzyme localized to the oil body (storage vacuole) membrane, catalyzes the conversion of a triglyceride into a 1,2-diglyceride. Second, the predicted enzyme diglyceride lipase (coloured orange in the image) is theorized to catalyze the conversion of a 1,2-diglyceride iinto a 2-acylglycerol. Third, a 2-acylglycerol is spontaneously converted into a 1-monoglyceride. Fourth, acylhydrolase catalyzes the conversion of a 1-monoglyceride into glycerol. Fifth, glycerol kinase catalyzes the conversion of glycerol into glycerol 3-phosphate. Sixth, glycerol-3-phosphate dehydrogenase (coloured dark green in the image), localized to the mitochondrial inner membrane, catalyzes the conversion of glycerol 3-phosphate into glycerone phosphate.

## Reactions
1. Water + TG(20:1(11Z)/20:1(11Z)/18:3(9Z,12Z,15Z)) => Alpha-Linolenic acid + Hydrogen Ion + DG(20:1(11Z)/20:1(11Z)/0:0); catalysed by triacylglycerol lipase (SDP1); EC 3.1.1.3
2. Water + DG(20:1(11Z)/20:1(11Z)/0:0) => Hydrogen Ion + 11Z-Eicosenoic acid + MG(0:0/20:1(11Z)/0:0); catalysed by diglyceride lipase (?); EC 3.1.1.34/3.1.1.79
3. MG(0:0/20:1(11Z)/0:0) => MG(20:1(11Z)/0:0/0:0); spontaneous
4. Water + MG(20:1(11Z)/0:0/0:0) => Glycerol + Hydrogen Ion + 11Z-Eicosenoic acid; catalysed by acylhydrolase (DSEL); EC 3.1.1.23
5. Glycerol + Adenosine triphosphate <=> Adenosine diphosphate + Hydrogen Ion + Glycerol 3-phosphate; catalysed by glycerol kinase (NHO1); EC 2.7.1.30
6. Transport: Glycerol 3-phosphate [Cytosol] => Glycerol 3-phosphate [Mitochondrial Inner Membrane]; transporter: glycerol 3-phosphate transporter (?)
7. Glycerol 3-phosphate + an electron-transfer quinone => Glycerone phosphate + electron-transfer quinol; catalysed by glycerol-3-phosphate dehydrogenase (SDP6); EC 1.1.5.3

## Linked pathways
diacylglycerol and triacylglycerol biosynthesis via TG(20:1(11Z)/20:1(11Z)/18:3(9Z,12Z,15Z))

## Proteins
glycerol kinase (NHO1, Q9M8L4); acylhydrolase (DSEL, O49523); glycerol 3-phosphate transporter (?, Z0Z000); glycerol-3-phosphate dehydrogenase (SDP6, Q9SS48); diglyceride lipase (?, Z0Z000); triacylglycerol lipase (SDP1, Q9LZA6)

## Metabolites
11Z-Eicosenoic acid; Adenosine diphosphate; Adenosine triphosphate; Alpha-Linolenic acid; DG(20:1(11Z)/20:1(11Z)/0:0); Glycerol; Glycerol 3-phosphate; Glycerone phosphate; Hydrogen Ion; MG(0:0/20:1(11Z)/0:0); MG(20:1(11Z)/0:0/0:0); TG(20:1(11Z)/20:1(11Z)/18:3(9Z,12Z,15Z)); Water; an electron-transfer quinone; electron-transfer quinol

## References
PMID 22303259, PMID 21477884, PMID 14756771, PMID 12586344, PMID 11130712, PMID 27862469, PMID 11130713